One subsystem of 394935.39 (emmamglass/ProbioticsAndWomensHealth), a genome-scale metabolic model of Chromobacterium haemolyticum: 24 reactions and 49 genes.
The model file names no subsystems; reactions are grouped by the subsystem or pathway that their identifiers have in BiGG, VMH, KEGG or MetaCyc, so a group may be only a fragment of its pathway.
Identifiers like crz:D1345_07675 are KEGG genes, often of other species, which seem to stand in for this genome's matching genes.

- H2O + NAD + L-Alanine <-> NADH + NH3 + Pyruvate + H+ in the cytosol. L-Alanine:NAD+ oxidoreductase (deaminating) (EC 1.4.1.1), encoded by crz:D1345_07675 or crz:D1345_08840 or pprt:ET464_18210.
- 2-Oxoglutarate + L-Alanine <-> Pyruvate + L-Glutamate in the cytosol. ALT (EC 2.6.1.2), encoded by rto:RTO_18920 or chae:CH06BL_38330 or lhk:LHK_02491 or nei:BG910_00260.
- L-Alanine + Glyoxalate <-> Pyruvate + Glycine in the cytosol. Alanine--Glyoxylate Aminotransferase (EC 2.6.1.44), encoded by chae:CH06BL_40350.
- H2O + NADP + L-Glutamate <-> 2-Oxoglutarate + NADPH + NH3 + H+ in the cytosol. Glutamate Dehydrogenase 2 (EC 1.4.1.3, 1.4.1.4), encoded by crz:D1345_19785 or chae:CH06BL_39720 or cex:CSE_04160 or sacz:AOT14_29160 or chae:CH06BL_39710 or dfg:B0537_09035.
- GABA + 2-Oxoglutarate <-> 4-Oxobutanoate + L-Glutamate in the cytosol. Gaba Transaminase (EC 2.6.1.19), encoded by chae:CH06BL_05610.
- L-Glutamine + D-fructose-6-phosphate <-> L-Glutamate + D-Glucosamine phosphate in the cytosol. Glucosamine--Fructose-6-Phosphate Aminotransferase (Isomerizing) (EC 2.6.1.16), encoded by crz:D1345_21255 or chae:CH06BL_43120 or red:roselon_00100 or gsn:YC6258_00407.
- ATP + NH3 + L-Glutamate -> ADP + Phosphate + L-Glutamine + H+ in the cytosol. Glutamate-Ammonia Ligase (EC 6.3.1.2), encoded by crz:D1345_16520 or chae:CH06BL_02710 or chae:CH06BL_18030 or crz:D1345_07685 or crz:D1345_13435.
- H2O + L-Glutamine -> NH3 + L-Glutamate in the cytosol. GLUN (EC 3.5.1.2, 3.5.1.38, 6.3.5.4), encoded by crz:D1345_18930 or hht:F506_08165 or vba:IMCC26134_13785 or haxi:HAALTHF_04080n or crz:D1345_18940 or crz:D1345_02105.
- NADP + 2 L-Glutamate <-> NADPH + 2-Oxoglutarate + L-Glutamine + H+ in the cytosol. GOGAT (EC 1.4.1.13), encoded by chae:CH06BL_39720 or cex:CSE_04160 or chae:CH06BL_39710 or dfg:B0537_09035.
- H2O + NAD + L-Glutamate <-> NADH + NH3 + 2-Oxoglutarate + H+ in the cytosol. L-Glutamate:NAD+ oxidoreductase (deaminating) (EC 1.4.1.2, 1.4.1.3, 1.4.1.4), encoded by com:CMT41_08700 or chae:CH06BL_33160.
- 2-Oxoglutaramate + H2O <-> NH3 + 2-Oxoglutarate in the cytosol. 2-Oxoglutaramate amidohydrolase (EC 3.5.1.-, 3.5.1.111, 3.5.1.3), encoded by crz:D1345_08725 or hgn:E6W36_08880.
- 2-Oxoglutarate + L-Aspartate <-> L-Glutamate + Oxaloacetate in the cytosol. 2-oxoglutarate-glutamate aminotransferase (EC 2.6.1.1), encoded by pmut:DPM13_18890.
- 2 H2O + NADP + 1-Pyrroline-5-carboxylate <-> NADPH + L-Glutamate + H+ in the cytosol. (S)-1-Pyrroline-5-Carboxylate:Nadp+ Oxidoreductase (EC 1.5.1.12), encoded by chae:CH06BL_28190 or ttj:TTHA1578.
- 2 H2O + NAD + 1-Pyrroline-5-carboxylate <-> NADH + L-Glutamate + H+ in the cytosol. 1-Pyrroline-5-Carboxylate Dehydrogenase (EC 1.5.1.12), encoded by chae:CH06BL_28190 or ttj:TTHA1578.
- 2-Oxosuccinamate + H2O <-> NH3 + Oxaloacetate in the cytosol. 2-Oxosuccinamate amidohydrolase (EC 3.5.1.-, 3.5.1.3), encoded by crz:D1345_08725 or hgn:E6W36_08880.
- H2O + ATP + L-Aspartate + L-Glutamine -> PPi + AMP + L-Glutamate + 2 H+ + L-Asparagine in the cytosol. AS (EC 6.3.5.4), encoded by chae:CH06BL_41080 or chae:CH06BL_39600.
- L-Asparagine + H2O -> NH3 + L-Aspartate in the cytosol. ASNN (EC 3.5.1.1, 3.5.1.38), encoded by hht:F506_08165 or crz:D1345_16035.
- ATP + L-Aspartate + Citrulline -> L-Argininosuccinate + PPi + AMP + 2 H+ in the cytosol. ARGSS (EC 6.3.4.5), encoded by chae:CH06BL_17950.
- L-Argininosuccinate <-> L-Arginine + Fumarate in the cytosol. 2-(Nomega-L-arginino)succinate arginine-lyase (fumarate-forming) (EC 4.3.2.1), encoded by cbol:CGC65_22565 or crz:D1345_23435.
- L-Aspartate <-> NH3 + Fumarate in the cytosol. L-Aspartate ammonia-lyase (EC 3.5.1.38, 4.3.1.1), encoded by crz:D1345_02550.
- L-Aspartate <-> D-Aspartate in the cytosol. Aspartate Racemase (EC 5.1.1.13), encoded by chae:CH06BL_15570.
- H2O + O2 + L-Aspartate -> NH3 + H2O2 + Oxaloacetate in the cytosol. L-ASPARTATE-OXIDASE-RXN (EC 1.4.3.16, 1.4.3.2), encoded by chae:CH06BL_05180.
- H2O + NADP + 4-Oxobutanoate <-> NADPH + Succinate + 2 H+ in the cytosol. Succinate-Semialdehyde Dehydrogenase (Nad(P)+) (EC 1.2.1.16, 1.2.1.79), encoded by chae:CH06BL_04430 or mev:Metev_2231 or chae:CH06BL_05600.
- H2O + NAD + 4-Oxobutanoate <-> NADH + Succinate + 2 H+ in the cytosol. Succinate-semialdehyde dehydrogenase (EC 1.2.1.16, 1.2.1.24), encoded by chae:CH06BL_04430 or mev:Metev_2231 or chae:CH06BL_05600.

Subsystem: Alanine, aspartate and glutamate metabolism